Methane metabolism - Wolbachia endosymbiont of Drosophila simulans wHa
KEGG pathway wen00680
Organism: Wolbachia endosymbiont of Drosophila simulans wHa (Prokaryotes > Bacteria > Alphaproteobacteria > Wolbachia)
Genes are placed on KEGG's reference pathway by orthology. The organism may not use every step.
Class: Metabolism > Energy metabolism

[Reactions]
Glycine => L-Serine. 5,10-Methylenetetrahydrofolate + Glycine + H2O <=> Tetrahydrofolate + L-Serine (R00945, EC 2.1.2.1). Catalysed by glycine hydroxymethyltransferase: glyA (wHa_08660).
2-Phospho-D-glycerate <=> Phosphoenolpyruvate. 2-Phospho-D-glycerate <=> Phosphoenolpyruvate + H2O (R00658, EC 4.2.1.11). Catalysed by enolase 1/2/3: eno (wHa_02860).
Oxaloacetate => (S)-Malate. (S)-Malate + NAD+ <=> Oxaloacetate + NADH + H+ (R00342, EC 1.1.1.37). Catalysed by malate dehydrogenase: mdh (wHa_09390).
(2R)-3-Sulfolactate => 3-Sulfopyruvate. (2R)-3-Sulfolactate + NAD+ <=> 3-Sulfopyruvate + NADH + H+ (R07136, EC 1.1.1.37). Catalysed by malate dehydrogenase: mdh.
Glycerone phosphate <=> D-Fructose 1,6-bisphosphate. D-Fructose 1,6-bisphosphate <=> Glycerone phosphate + D-Glyceraldehyde 3-phosphate (R01068, EC 4.1.2.13). Catalysed by fructose-bisphosphate aldolase, class I: fba (wHa_10320).
D-Fructose 1,6-bisphosphate => D-Fructose 6-phosphate. D-Fructose 1,6-bisphosphate + H2O <=> D-Fructose 6-phosphate + Orthophosphate (R00762, EC 3.1.3.11). Catalysed by fructose-1,6-bisphosphatase II: glpX (wHa_05850).
L-Serine => 5,10-Methylenetetrahydromethanopterin. L-Serine + 5,6,7,8-Tetrahydromethanopterin <=> 5,10-Methylenetetrahydromethanopterin + Glycine + H2O (R09099, EC 2.1.2.1). Catalysed by glycine hydroxymethyltransferase: glyA.
2-Phospho-D-glycerate <=> 3-Phospho-D-glycerate (R01518, EC 5.4.2.12). Catalysed by 2,3-bisphosphoglycerate-independent phosphoglycerate mutase: pgm (wHa_07490).
